MegaModel for ASV00007 from 2 GCFs (ModelSEED/ProjectNotebooks): Lipopolysaccharide biosynthesis
Organism: an organism or community that the file does not name
4 reactions and 2 genes.
The model file names no subsystems; reactions are grouped by the subsystem or pathway that their identifiers have in BiGG, VMH, KEGG or MetaCyc, so a group may be only a fragment of its pathway.

reaction | equation | compartment | EC | gene rule | PMID
CDOSKT: 3-deoxy-D-manno-octulosonic acid transferase | CMP-3-deoxy-D-manno-octulosonate + KDO-lipid IV(A) ⇌ CMP + KDO(2)-lipid IV(A) + proton | cytosol | 2.4.99.13 | - | -
KDOPSr: 3-deoxy-D-manno-octulosonic-acid 8-phosphate synthease, reversible | D-Arabinose 5-phosphate + Water + Phosphoenolpyruvate ⇌ 3-Deoxy-D-manno-octulosonate 8-phosphate + hydrogenphosphate | cytosol | 2.5.1.55 | Akkermansia_muciniphila_YL44__.RAST.CDS.2384 | -
S7PIr: sedoheptulose 7-phosphate isomerase (reversible) | Sedoheptulose 7-phosphate ⇌ D-Glycero-D-manno-heptose 7-phosphate | cytosol | 5.3.1.- | - | -
TDPDRRr: dTDP-4-dehydrorhamnose reductase, reversible | dTDP-4-dehydro-6-deoxy-L-mannose(2-) + proton + Nicotinamide adenine dinucleotide phosphate - reduced ⇌ dTDP-L-rhamnose + Nicotinamide adenine dinucleotide phosphate | cytosol | 1.1.1.133 | Akkermansia_muciniphila_YL44__.RAST.CDS.1110 | -

Genes: Akkermansia_muciniphila_YL44__.RAST.CDS.2384, Akkermansia_muciniphila_YL44__.RAST.CDS.1110